AGORA2 Enterococcus faecium E0679: Pentose and glucuronate interconversions
Organism: Enterococcus faecium E0679
8 reactions and 7 genes.

1. L-arabinitol:NADP oxidoreductase, EC 1.1.1.21
   L-arabinitol + NADP+ <=> L-arabinose + H+ + NADPH  (cytosol)
   Genes: OGI_RS06330
   MetaNetX MNXR757

2. L-arabinose isomerase, EC 5.3.1.4
   L-arabinose <=> L-Ribulose  (cytosol)
   Genes: OGI_RS08365
   MetaNetX MNXR5440

3. glucuronate isomerase (D-glucuronate), EC 5.3.1.12
   D-glucuronate <=> D-Fructuronate  (cytosol)
   Genes: OGI_RS09125
   MetaNetX MNXR2849

4. glucuronate isomerase (D-galacturonate), EC 5.3.1.12
   D-Galacturonate <=> D-Tagaturonate  (cytosol)
   Genes: OGI_RS09125
   MetaNetX MNXR84894

5. tagaturonate reductase, EC 1.1.1.58
   D-Altronate + NAD+ <=> H+ + NADH + D-Tagaturonate  (cytosol)
   Genes: OGI_RS09115
   MetaNetX MNXR4977

6. D-mannonate hydrolyase, EC 4.2.1.8
   D-Mannonate => 2-Dehydro-3-deoxy-D-gluconate + H2O  (cytosol)
   Genes: OGI_RS04585
   MetaNetX MNXR3617

7. L-ribulose-5-phosphate 3-epimerase, EC 5.1.3.22, 5.-.-.-
   L-Ribulose 5-phosphate <=> L-Xylulose 5-phosphate  (cytosol)
   Genes: 1138885.3.2272_38.peg
   MetaNetX MNXR5347

8. L-ribulose-phosphate 4-epimerase, EC 5.1.3.4
   L-Ribulose 5-phosphate <=> D-xylulose 5-phosphate(2-)  (cytosol)
   Genes: OGI_RS08370
   MetaNetX MNXR4588

Genes: OGI_RS06330, OGI_RS08365, OGI_RS09125, OGI_RS04585, 1138885.3.2272_38.peg, OGI_RS08370, OGI_RS09115